One subsystem of Pichia pastoris (Schwebus/DTU_Biobuilders_2021), a genome-scale metabolic model of Komagataella pastoris: 11 reactions and 11 genes.

1. (R)-Mevalonate:NADP+ oxidoreductase (CoA acylating)
   2 H+_H + 2 NADPH_C21H30N7O17P3 + (S)-3-Hydroxy-3-methylglutaryl-CoA_C27H44N7O20P3S → CoA_C21H36N7O16P3S + 2 NADP+_C21H29N7O17P3 + (R)-Mevalonate_C6H12O4  (cytosol)
   Genes: PAS_chr2-2_0230

2. ATP:(R)-mevalonate 5-phosphotransferase
   ATP_C10H16N5O13P3 + (R)-Mevalonate_C6H12O4 → ADP_C10H15N5O10P2 + (R)-5-Phosphomevalonate_C6H13O7P  (cytosol)
   Genes: PAS_chr1-3_0187

3. ATP:(R)-5-phosphomevalonate phosphotransferase
   ATP_C10H16N5O13P3 + (R)-5-Phosphomevalonate_C6H13O7P → ADP_C10H15N5O10P2 + (R)-5-Diphosphomevalonate_C6H14O10P2  (cytosol)
   Genes: PAS_chr2-2_0318

4. ATP:(R)-5-diphosphomevalonate carboxy-lyase (adding ATP;
   ATP_C10H16N5O13P3 + (R)-5-Diphosphomevalonate_C6H14O10P2 → ADP_C10H15N5O10P2 + Orthophosphate_H3PO4 + CO2_CO2 + Isopentenyl diphosphate_C5H12O7P2  (cytosol)
   Genes: PAS_chr1-4_0003

5. Coq1
   2 Isopentenyl diphosphate_C5H12O7P2 + Geranylgeranyl diphosphate_C20H36O7P2 → 2 Diphosphate_P2H4O7 + all-trans-Hexaprenyl diphosphate_C30H52O7P2  (cytosol)
   Genes: PAS_chr3_0291 or PAS_chr4_0819

6. Dimethylallyl-diphosphate:isopentenyl-diphosphate
   Dimethylallyl diphosphate_C5H12O7P2 + Isopentenyl diphosphate_C5H12O7P2 → Diphosphate_P2H4O7 + Geranyl diphosphate_C10H20O7P2  (cytosol)
   Genes: PAS_chr1-4_0314 or PAS_chr3_1007

7. Geranyl-diphosphate:isopentenyl-diphosphate geranyltrans-transferase
   Isopentenyl diphosphate_C5H12O7P2 + Geranyl diphosphate_C10H20O7P2 → Diphosphate_P2H4O7 + trans,trans-Farnesyl diphosphate_C15H28O7P2  (cytosol)
   Genes: PAS_chr1-4_0314 or PAS_chr3_1007

8. trans,trans-Farnesyl-diphosphate:isopentenyl-diphosphate
   trans,trans-Farnesyl diphosphate_C15H28O7P2 + Isopentenyl diphosphate_C5H12O7P2 → Diphosphate_P2H4O7 + Geranylgeranyl diphosphate_C20H36O7P2  (cytosol)
   Genes: PAS_chr3_1007

9. Farnesyl diphosphate:Isopentenyl diphosphate farnesyl cistransferase
   trans,trans-Farnesyl diphosphate_C15H28O7P2 + 14 Isopentenyl diphosphate_C5H12O7P2 → 14 Diphosphate_P2H4O7 + Dehydrodolichol diphosphate_C20H36O7P2(C5H8)n  (cytosol)
   Genes: PAS_chr4_0818 or PAS_chr1-1_0424

10. Dehydrodolichol diphosphate
   Dehydrodolichol diphosphate_C20H36O7P2(C5H8)n ⇌ Dolichyl diphosphate_C20H38O7P2(C5H8)n  (cytosol)

11. Isopentenyl-diphosphate delta3-delta2-isomerase
   Isopentenyl diphosphate_C5H12O7P2 → Dimethylallyl diphosphate_C5H12O7P2  (cytosol)
   Genes: PAS_chr1-4_0429

Subsystem: Terpenoid backbone biosynthesis